Alanine and aspartate metabolism in Escherichia albertii KF1
Subsystem of AGORA2 Escherichia albertii KF1, a genome-scale metabolic model of Escherichia albertii KF1, version 2.01. It holds 12 reactions and 18 genes.

1. Alanine Racemase, EC 5.1.1.1
   L-alanine <=> D-alanine  (cytosol)
   Genes: g.214925.CDS.2636 or g.214925.CDS.484 or (g.214925.CDS.3074 or g.214925.CDS.3101)
   Rhea 20252; KEGG R00401; MetaNetX MNXR95693

2. D-alanine--D-alanine ligase (EC 6.3.2.4)
   2 D-alanine + ATP => ADP + D-Alanyl-D-alanine + proton + hydrogenphosphate  (cytosol)
   MetaNetX MNXR614

3. D-Amino acid dehydrogenase, EC 1.4.99.1
   D-alanine + Flavin adenine dinucleotide oxidized + Water => Flavin adenine dinucleotide reduced + Ammonium + Pyruvate  (cytosol)
   Genes: g.214925.CDS.137 or g.214925.CDS.17
   MetaNetX MNXR82105

4. N-Acetyl-L-Aspartate Amidohydrolase, EC 3.5.1.15
   N-acetyl-L-aspartate(2-) + Water => Acetate + L-aspartate  (cytosol)
   Genes: g.214925.CDS.4523
   MetaNetX MNXR101806

5. Argininosuccinate Synthase, EC 6.3.4.5
   L-aspartate + ATP + L-citrulline => AMP + N(omega)-(L-Arginino)succinate + proton + Diphosphate  (cytosol)
   Genes: g.214925.CDS.1956
   Rhea 10935; KEGG R01954; MetaNetX MNXR95949

6. Argininosuccinate Lyase, EC 4.3.2.1
   N(omega)-(L-Arginino)succinate <=> L-arginine + Fumarate  (cytosol)
   Genes: g.214925.CDS.1944
   Rhea 24023; KEGG R01086; MetaNetX MNXR95948

7. Asparagine Synthase (Glutamine-Hydrolysing), EC 6.3.5.4
   L-aspartate + ATP + L-glutamine + Water => AMP + L-asparagine + L-glutamate + proton + Diphosphate  (cytosol)
   Genes: g.214925.CDS.281
   Rhea 12231; KEGG R00578; MetaNetX MNXR96059

8. L Aspartate ammonia ligase ADP forming
   L-aspartate + ATP + Ammonium <=> ADP + L-asparagine + proton + hydrogenphosphate  (cytosol)
   Genes: g.214925.CDS.3119
   MetaNetX MNXR93660

9. L-Asparagine Amidohydrolase / Cyanoamino Acid Metabolism / Nitrogen Metabolism Ec:3.5.1.1 Ec:3.5.1.38
   L-asparagine + Water => L-aspartate + Ammonium  (cytosol)
   Genes: g.214925.CDS.3806 or g.214925.CDS.4660
   MetaNetX MNXR81754

10. asparagine synthetase, EC 6.3.1.1
   L-aspartate + ATP + Ammonium => AMP + L-asparagine + proton + Diphosphate  (cytosol)
   Genes: g.214925.CDS.2787
   MetaNetX MNXR81756

11. L-aspartase, EC 4.3.1.1
   L-aspartate => Fumarate + Ammonium  (cytosol)
   Genes: g.214925.CDS.1303
   Rhea 16604; KEGG R00490; MetaNetX MNXR96099

12. Aspartate Transaminase, EC 2.6.1.1
   2-Oxoglutarate + L-aspartate <=> L-glutamate + Oxaloacetate  (cytosol)
   Genes: g.214925.CDS.3424 or g.214925.CDS.833 or g.214925.CDS.660
   Rhea 21827; KEGG R00355; MetaNetX MNXR96079

Genes: g.214925.CDS.2636, g.214925.CDS.484, g.214925.CDS.3074, g.214925.CDS.3101, g.214925.CDS.1944, g.214925.CDS.1956, g.214925.CDS.281, g.214925.CDS.2787, g.214925.CDS.3119, g.214925.CDS.1303, g.214925.CDS.3424, g.214925.CDS.833, g.214925.CDS.660, g.214925.CDS.137, g.214925.CDS.17, g.214925.CDS.4523, g.214925.CDS.3806, g.214925.CDS.4660